One subsystem of Generated from BioCyc Pathway/Genome Database (SystemsBioinformatics/pub-data), a genome-scale metabolic model of Lactiplantibacillus plantarum WCFS1: 6 reactions and 1 gene.
The model file names no subsystems; reactions are grouped by the subsystem or pathway that their identifiers have in BiGG, VMH, KEGG or MetaCyc, so a group may be only a fragment of its pathway.

- N-acetyl-alpha-D-glucosamine + ATP => N-acetyl-alpha-D-glucosamine 6-phosphate + ADP + H+ in the CCO-CYTOSOL. N-ACETYLGLUCOSAMINE-KINASE-RXN-CPD-12541/ATP//CPD-16168/ADP/PROTON.36. (EC 2.7.1.59), encoded by lp_3509.
- N-acetyl-alpha-D-glucosamine + ATP => N-acetyl-D-glucosamine 6-phosphate + ADP + H+ in the CCO-CYTOSOL. N-ACETYLGLUCOSAMINE-KINASE-RXN-CPD-12541/ATP//N-ACETYL-D-GLUCOSAMINE-6-P/ADP/PROTON.53. (EC 2.7.1.59), encoded by lp_3509.
- N-acetyl-beta-D-glucosamine + ATP => N-acetyl-alpha-D-glucosamine 6-phosphate + ADP + H+ in the CCO-CYTOSOL. N-ACETYLGLUCOSAMINE-KINASE-RXN-N-ACETYL-D-GLUCOSAMINE/ATP//CPD-16168/ADP/PROTON.49. (EC 2.7.1.59), encoded by lp_3509.
- N-acetyl-beta-D-glucosamine + ATP => N-acetyl-D-glucosamine 6-phosphate + ADP + H+ in the CCO-CYTOSOL. N-ACETYLGLUCOSAMINE-KINASE-RXN-N-ACETYL-D-GLUCOSAMINE/ATP//N-ACETYL-D-GLUCOSAMINE-6-P/ADP/PROTON.66. (EC 2.7.1.59), encoded by lp_3509.
- N-Acetyl-D-glucosamine + ATP => N-acetyl-alpha-D-glucosamine 6-phosphate + ADP + H+ in the CCO-CYTOSOL. N-ACETYLGLUCOSAMINE-KINASE-RXN-N-acetyl-D-glucosamine/ATP//CPD-16168/ADP/PROTON.49. (EC 2.7.1.59), encoded by lp_3509.
- N-Acetyl-D-glucosamine + ATP => N-acetyl-D-glucosamine 6-phosphate + H+ + ADP in the CCO-CYTOSOL. D-Mannitol:NAD+ 2-oxidoreductase (EC 2.7.1.59), encoded by lp_3509.

Subsystem: N-acetylglucosamine degradation II